Lactobacillus plantarum WCFS1 (zimmmermann-kogadeeva-group/GEMsembler): Squalene and cholesterol synthesis
Organism: Lactiplantibacillus plantarum WCFS1
3 reactions and 3 genes.
The model file names no subsystems; reactions are grouped by the subsystem or pathway that their identifiers have in BiGG, VMH, KEGG or MetaCyc, so a group may be only a fragment of its pathway.

reaction | equation | compartment | EC | gene rule | PMID
Mevalonate Kinase (ATP) Cytosol | ATP + (R)-mevalonate → (R)-5-phosphonatomevalonate(3-) + ADP + H+ | cytoplasm | - | 220668.9.peg.1464 | -
Phosphomevalonate Kinase, Cytosol | (R)-5-phosphonatomevalonate(3-) + ATP → (R)-5-Diphosphomevalonate + ADP | cytoplasm | - | 220668.9.peg.1462 | -
Diphosphomevalonate Decarboxylase, Cytosol | (R)-5-Diphosphomevalonate + ATP → ADP + CO2 + Isopentenyl diphosphate + phosphate | cytoplasm | - | 220668.9.peg.1463 | -

Genes: 220668.9.peg.1463, 220668.9.peg.1464, 220668.9.peg.1462